SRR9206296.asm1 (Gibbons-Lab/2021_microbiome_course_data): Transport, Outer Membrane
Organism: an organism or community that the file does not name
24 reactions and 7 genes.
The model file names no subsystems; reactions are grouped by the subsystem or pathway that their identifiers have in BiGG, VMH, KEGG or MetaCyc, so a group may be only a fragment of its pathway.

1. 1,4-alpha-D-glucan transport via diffusion (extracellular to periplasm) irreversible, EC 2.4.1.161
   1,4-alpha-D-glucan [extracellular space] => 1,4-alpha-D-glucan [periplasm]

2. Ampicilin transport  extracellular
   Ampicillin [extracellular space] <=> Ampicillin [periplasm]

3. L Carnosine transport via diffusion  extracellular to periplasm
   L-Carnosine [extracellular space] <=> L-Carnosine [periplasm]

4. Chloramphenicol transport via TolC system
   Chloramphenicol [periplasm] + H+ [periplasm] => Chloramphenicol [extracellular space] + H+ [cytosol]
   Genes: k141_57_64 or (k141_31_47 and k141_60_71) or (k141_22_120 and k141_31_45 and k141_60_71)

5. Deoxyadenosine transport via diffusion (extracellular to periplasm)
   Deoxyadenosine [extracellular space] <=> Deoxyadenosine [periplasm]

6. Deoxycytidine transport via diffusion (extracellular to periplasm)
   Deoxycytidine [extracellular space] <=> Deoxycytidine [periplasm]

7. Doxorubicin transport via TolC system
   Doxorubicin [periplasm] + H+ [periplasm] => Doxorubicin [extracellular space] + H+ [cytosol]
   Genes: k141_31_47 and k141_60_71

8. Deoxyuridine transport via diffusion (extracellular to periplasm)
   Deoxyuridine [extracellular space] <=> Deoxyuridine [periplasm]

9. Ferric-dicitrate transport via ton system (extracellular)
   Fe(III)dicitrate [extracellular space] + H+ [periplasm] => Fe(III)dicitrate [periplasm] + H+ [cytosol]
   Genes: k141_64_130

10. Fe-enterobactin transport via ton system (extracellular)
   Fe-enterobactin [extracellular space] + H+ [periplasm] => Fe-enterobactin [periplasm] + H+ [cytosol]
   Genes: k141_64_130

11. Fusidic acid transport via TolC system
   Fusidic acid [periplasm] + H+ [periplasm] => Fusidic acid [extracellular space] + H+ [cytosol]
   Genes: k141_31_47 and k141_60_71

12. Inosine transport via diffusion (extracellular to periplasm)
   Inosine [extracellular space] <=> Inosine [periplasm]

13. M xylene  outer membrane porin transport
   M-Xylene [extracellular space] <=> M-Xylene [periplasm]

14. Pentasulfonate transport via diffusion  extracellular to periplasm
   Pentanesulfonate [extracellular space] <=> Pentanesulfonate [periplasm]

15. Heme ton dependend transport system  extracellular to periplasm
   H+ [periplasm] + Protoheme [extracellular space] => H+ [cytosol] + Protoheme [periplasm]
   Genes: k141_50_320

16. P xylene  outer membrane porin transport
   P-methyltoluene [extracellular space] <=> P-methyltoluene [periplasm]

17. R 3 Hydroxy acid transport diffusion C120  extracellular to periplasm
   3 Hydroxydodecanoic acid [periplasm] <=> 3 Hydroxydodecanoic acid [extracellular space]

18. R 3 Hydroxy acid transport diffusion C50  extracellular to periplasm
   3 Hydroxypentanoic acid [periplasm] <=> 3 Hydroxypentanoic acid [extracellular space]

19. Salmochelin S4 Fe III transport via ton system extracellular
   H+ [periplasm] + Salmochelin-S4-Fe-III [extracellular space] => H+ [cytosol] + Salmochelin-S4-Fe-III [periplasm]
   Genes: k141_50_320

20. Trinitrotoluene transport via diffusion  extracellular to periplasm  irreversible
   2 4 6 Trinitrotoluene [extracellular space] => 2 4 6 Trinitrotoluene [periplasm]

21. Toluene  outer membrane porin transport
   Toluene [extracellular space] <=> Toluene [periplasm]

22. Tetracycline transport via TolC system
   H+ [periplasm] + Tetracycline [periplasm] => H+ [cytosol] + Tetracycline [extracellular space]
   Genes: k141_57_64 or (k141_31_47 and k141_60_71) or (k141_22_120 and k141_31_45 and k141_60_71)

23. Novobiocin transport via diffusion (extracellular to periplasm)
   Novobiocin [extracellular space] <=> Novobiocin [periplasm]
   Genes: none (spontaneous)

24. Novobiocin transport via TolC system
   H+ [periplasm] + Novobiocin [periplasm] => H+ [cytosol] + Novobiocin [extracellular space]
   Genes: k141_31_47 and k141_60_71

Genes: k141_57_64, k141_31_47, k141_60_71, k141_22_120, k141_31_45, k141_64_130, k141_50_320